Protein assembly in Homo sapiens
Subsystem of blankName (saracardoso/Metabolic_Models), a genome-scale metabolic model of Homo sapiens. It holds 24 reactions and 13 genes.

1. MAR05151
   1827 ATP + 13 glycyl-tRNA(gly) + 1828 H2O + 63 L-alanyl-tRNA(ala) + 27 L-arginyl-tRNA(arg) + 17 L-asparaginyl-tRNA(asn) + 36 L-aspartyl-tRNA(asp) + 35 L-cysteinyl-tRNA(cys) + 20 L-glutaminyl-tRNA(gln) + 62 L-glutamyl-tRNA(glu) + 16 L-histidyl-tRNA(his) + 9 L-isoleucyl-tRNA(ile) + 64 L-leucyl-tRNA(leu) + 60 L-lysyl-tRNA(lys) + 7 L-methionyl-tRNA(met) + 35 L-phenylalanyl-tRNA(phe) + 24 L-prolyl-tRNA(pro) + 28 L-seryl-tRNA(ser) + 29 L-threonyl-tRNA(thr) + 2 L-tryptophanyl-tRNA(trp) + 19 L-tyrosyl-tRNA(tyr) + 43 L-valyl-tRNA(val) => 1827 ADP + albumin + 2425 H+ + 1827 Pi + 63 tRNA(ala) + 27 tRNA(arg) + 17 tRNA(asn) + 36 tRNA(asp) + 35 tRNA(cys) + 20 tRNA(gln) + 62 tRNA(glu) + 13 tRNA(gly) + 16 tRNA(his) + 9 tRNA(ile) + 64 tRNA(leu) + 60 tRNA(lys) + 7 tRNA(met) + 35 tRNA(phe) + 24 tRNA(pro) + 28 tRNA(ser) + 29 tRNA(thr) + 2 tRNA(trp) + 19 tRNA(tyr) + 43 tRNA(val)  (cytosol)
   Genes: ALB Closed in the default model.

2. MAR05152
   1269 ATP + 16 glycyl-tRNA(gly) + 1270 H2O + 34 L-alanyl-tRNA(ala) + 16 L-arginyl-tRNA(arg) + 19 L-asparaginyl-tRNA(asn) + 25 L-aspartyl-tRNA(asp) + 3 L-cysteinyl-tRNA(cys) + 17 L-glutaminyl-tRNA(gln) + 29 L-glutamyl-tRNA(glu) + 9 L-histidyl-tRNA(his) + 20 L-isoleucyl-tRNA(ile) + 59 L-leucyl-tRNA(leu) + 26 L-lysyl-tRNA(lys) + 14 L-methionyl-tRNA(met) + 25 L-phenylalanyl-tRNA(phe) + 16 L-prolyl-tRNA(pro) + 30 L-seryl-tRNA(ser) + 29 L-threonyl-tRNA(thr) + 3 L-tryptophanyl-tRNA(trp) + 9 L-tyrosyl-tRNA(tyr) + 24 L-valyl-tRNA(val) => 1269 ADP + antichymotrypsin + 1680 H+ + 1269 Pi + 34 tRNA(ala) + 16 tRNA(arg) + 19 tRNA(asn) + 25 tRNA(asp) + 3 tRNA(cys) + 17 tRNA(gln) + 29 tRNA(glu) + 16 tRNA(gly) + 9 tRNA(his) + 20 tRNA(ile) + 59 tRNA(leu) + 26 tRNA(lys) + 14 tRNA(met) + 25 tRNA(phe) + 16 tRNA(pro) + 30 tRNA(ser) + 29 tRNA(thr) + 3 tRNA(trp) + 9 tRNA(tyr) + 24 tRNA(val)  (cytosol)
   Genes: SERPINA3 Closed in the default model.

3. MAR05153
   1254 ATP + 24 glycyl-tRNA(gly) + 1255 H2O + 26 L-alanyl-tRNA(ala) + 7 L-arginyl-tRNA(arg) + 19 L-asparaginyl-tRNA(asn) + 24 L-aspartyl-tRNA(asp) + 3 L-cysteinyl-tRNA(cys) + 18 L-glutaminyl-tRNA(gln) + 32 L-glutamyl-tRNA(glu) + 13 L-histidyl-tRNA(his) + 20 L-isoleucyl-tRNA(ile) + 51 L-leucyl-tRNA(leu) + 34 L-lysyl-tRNA(lys) + 10 L-methionyl-tRNA(met) + 27 L-phenylalanyl-tRNA(phe) + 19 L-prolyl-tRNA(pro) + 25 L-seryl-tRNA(ser) + 30 L-threonyl-tRNA(thr) + 3 L-tryptophanyl-tRNA(trp) + 6 L-tyrosyl-tRNA(tyr) + 27 L-valyl-tRNA(val) => 1254 ADP + antitrypsin + 1657 H+ + 1254 Pi + 26 tRNA(ala) + 7 tRNA(arg) + 19 tRNA(asn) + 24 tRNA(asp) + 3 tRNA(cys) + 18 tRNA(gln) + 32 tRNA(glu) + 24 tRNA(gly) + 13 tRNA(his) + 20 tRNA(ile) + 51 tRNA(leu) + 34 tRNA(lys) + 10 tRNA(met) + 27 tRNA(phe) + 19 tRNA(pro) + 25 tRNA(ser) + 30 tRNA(thr) + 3 tRNA(trp) + 6 tRNA(tyr) + 27 tRNA(val)  (cytosol)
   Genes: SERPINA1 Closed in the default model.

4. MAR05154
   13683 ATP + 207 glycyl-tRNA(gly) + 13684 H2O + 275 L-alanyl-tRNA(ala) + 150 L-arginyl-tRNA(arg) + 247 L-asparaginyl-tRNA(asn) + 233 L-aspartyl-tRNA(asp) + 25 L-cysteinyl-tRNA(cys) + 230 L-glutaminyl-tRNA(gln) + 298 L-glutamyl-tRNA(glu) + 115 L-histidyl-tRNA(his) + 285 L-isoleucyl-tRNA(ile) + 533 L-leucyl-tRNA(leu) + 357 L-lysyl-tRNA(lys) + 79 L-methionyl-tRNA(met) + 224 L-phenylalanyl-tRNA(phe) + 171 L-prolyl-tRNA(pro) + 392 L-seryl-tRNA(ser) + 300 L-threonyl-tRNA(thr) + 37 L-tryptophanyl-tRNA(trp) + 151 L-tyrosyl-tRNA(tyr) + 252 L-valyl-tRNA(val) => 13683 ADP + apoB100 + 18220 H+ + 13683 Pi + 275 tRNA(ala) + 150 tRNA(arg) + 247 tRNA(asn) + 233 tRNA(asp) + 25 tRNA(cys) + 230 tRNA(gln) + 298 tRNA(glu) + 207 tRNA(gly) + 115 tRNA(his) + 285 tRNA(ile) + 533 tRNA(leu) + 357 tRNA(lys) + 79 tRNA(met) + 224 tRNA(phe) + 171 tRNA(pro) + 392 tRNA(ser) + 300 tRNA(thr) + 37 tRNA(trp) + 151 tRNA(tyr) + 252 tRNA(val)  (cytosol)
   Genes: APOB Closed in the default model.

5. MAR05155
   372 ATP + 6 glycyl-tRNA(gly) + 373 H2O + 11 L-alanyl-tRNA(ala) + 9 L-arginyl-tRNA(arg) + L-asparaginyl-tRNA(asn) + 8 L-aspartyl-tRNA(asp) + 2 L-cysteinyl-tRNA(cys) + 7 L-glutaminyl-tRNA(gln) + 5 L-glutamyl-tRNA(glu) + L-histidyl-tRNA(his) + 4 L-isoleucyl-tRNA(ile) + 20 L-leucyl-tRNA(leu) + 4 L-lysyl-tRNA(lys) + 5 L-methionyl-tRNA(met) + 3 L-phenylalanyl-tRNA(phe) + 9 L-prolyl-tRNA(pro) + 8 L-seryl-tRNA(ser) + 6 L-threonyl-tRNA(thr) + 4 L-tyrosyl-tRNA(tyr) + 11 L-valyl-tRNA(val) => 372 ADP + apo-[ACP] + 496 H+ + 372 Pi + 11 tRNA(ala) + 9 tRNA(arg) + tRNA(asn) + 8 tRNA(asp) + 2 tRNA(cys) + 7 tRNA(gln) + 5 tRNA(glu) + 6 tRNA(gly) + tRNA(his) + 4 tRNA(ile) + 20 tRNA(leu) + 4 tRNA(lys) + 5 tRNA(met) + 3 tRNA(phe) + 9 tRNA(pro) + 8 tRNA(ser) + 6 tRNA(thr) + 4 tRNA(tyr) + 11 tRNA(val)  (cytosol) Closed in the default model.

6. MAR05156
   261 ATP + 3 glycyl-tRNA(gly) + 262 H2O + 3 L-alanyl-tRNA(ala) + L-arginyl-tRNA(arg) + L-asparaginyl-tRNA(asn) + 13 L-aspartyl-tRNA(asp) + L-cysteinyl-tRNA(cys) + 3 L-glutaminyl-tRNA(gln) + 9 L-glutamyl-tRNA(glu) + L-histidyl-tRNA(his) + 8 L-isoleucyl-tRNA(ile) + 10 L-leucyl-tRNA(leu) + 7 L-lysyl-tRNA(lys) + 5 L-methionyl-tRNA(met) + 3 L-phenylalanyl-tRNA(phe) + 5 L-prolyl-tRNA(pro) + 3 L-seryl-tRNA(ser) + L-threonyl-tRNA(thr) + 4 L-tyrosyl-tRNA(tyr) + 6 L-valyl-tRNA(val) => 261 ADP + 334 H+ + mitoApo-[ACP] + 261 Pi + 3 tRNA(ala) + tRNA(arg) + tRNA(asn) + 13 tRNA(asp) + tRNA(cys) + 3 tRNA(gln) + 9 tRNA(glu) + 3 tRNA(gly) + tRNA(his) + 8 tRNA(ile) + 10 tRNA(leu) + 7 tRNA(lys) + 5 tRNA(met) + 3 tRNA(phe) + 5 tRNA(pro) + 3 tRNA(ser) + tRNA(thr) + 4 tRNA(tyr) + 6 tRNA(val)  (cytosol) Closed in the default model.

7. MAR05157
   249 ATP + 3 glycyl-tRNA(gly) + 250 H2O + 5 L-alanyl-tRNA(ala) + 4 L-arginyl-tRNA(arg) + L-asparaginyl-tRNA(asn) + 4 L-aspartyl-tRNA(asp) + 3 L-glutaminyl-tRNA(gln) + 8 L-glutamyl-tRNA(glu) + 4 L-isoleucyl-tRNA(ile) + 12 L-leucyl-tRNA(leu) + 9 L-lysyl-tRNA(lys) + 2 L-methionyl-tRNA(met) + 4 L-phenylalanyl-tRNA(phe) + 4 L-prolyl-tRNA(pro) + 9 L-seryl-tRNA(ser) + 3 L-threonyl-tRNA(thr) + L-tryptophanyl-tRNA(trp) + 7 L-valyl-tRNA(val) => 249 ADP + apoC1 + 333 H+ + 249 Pi + 5 tRNA(ala) + 4 tRNA(arg) + tRNA(asn) + 4 tRNA(asp) + 3 tRNA(gln) + 8 tRNA(glu) + 3 tRNA(gly) + 4 tRNA(ile) + 12 tRNA(leu) + 9 tRNA(lys) + 2 tRNA(met) + 4 tRNA(phe) + 4 tRNA(pro) + 9 tRNA(ser) + 3 tRNA(thr) + tRNA(trp) + 7 tRNA(val)  (cytosol)
   Genes: APOC1

8. MAR05158
   303 ATP + 5 glycyl-tRNA(gly) + 304 H2O + 7 L-alanyl-tRNA(ala) + 2 L-arginyl-tRNA(arg) + L-asparaginyl-tRNA(asn) + 4 L-aspartyl-tRNA(asp) + 8 L-glutaminyl-tRNA(gln) + 8 L-glutamyl-tRNA(glu) + L-isoleucyl-tRNA(ile) + 15 L-leucyl-tRNA(leu) + 6 L-lysyl-tRNA(lys) + 3 L-methionyl-tRNA(met) + 4 L-phenylalanyl-tRNA(phe) + 5 L-prolyl-tRNA(pro) + 9 L-seryl-tRNA(ser) + 10 L-threonyl-tRNA(thr) + L-tryptophanyl-tRNA(trp) + 5 L-tyrosyl-tRNA(tyr) + 7 L-valyl-tRNA(val) => 303 ADP + apoC2 + 400 H+ + 303 Pi + 7 tRNA(ala) + 2 tRNA(arg) + tRNA(asn) + 4 tRNA(asp) + 8 tRNA(gln) + 8 tRNA(glu) + 5 tRNA(gly) + tRNA(ile) + 15 tRNA(leu) + 6 tRNA(lys) + 3 tRNA(met) + 4 tRNA(phe) + 5 tRNA(pro) + 9 tRNA(ser) + 10 tRNA(thr) + tRNA(trp) + 5 tRNA(tyr) + 7 tRNA(val)  (cytosol)
   Genes: APOC2 Closed in the default model.

9. MAR05159
   297 ATP + 3 glycyl-tRNA(gly) + 298 H2O + 15 L-alanyl-tRNA(ala) + 4 L-arginyl-tRNA(arg) + 7 L-aspartyl-tRNA(asp) + 6 L-glutaminyl-tRNA(gln) + 5 L-glutamyl-tRNA(glu) + L-histidyl-tRNA(his) + 11 L-leucyl-tRNA(leu) + 6 L-lysyl-tRNA(lys) + 3 L-methionyl-tRNA(met) + 4 L-phenylalanyl-tRNA(phe) + 3 L-prolyl-tRNA(pro) + 12 L-seryl-tRNA(ser) + 5 L-threonyl-tRNA(thr) + 3 L-tryptophanyl-tRNA(trp) + 2 L-tyrosyl-tRNA(tyr) + 9 L-valyl-tRNA(val) => 297 ADP + apoC3 + 394 H+ + 297 Pi + 15 tRNA(ala) + 4 tRNA(arg) + 7 tRNA(asp) + 6 tRNA(gln) + 5 tRNA(glu) + 3 tRNA(gly) + tRNA(his) + 11 tRNA(leu) + 6 tRNA(lys) + 3 tRNA(met) + 4 tRNA(phe) + 3 tRNA(pro) + 12 tRNA(ser) + 5 tRNA(thr) + 3 tRNA(trp) + 2 tRNA(tyr) + 9 tRNA(val)  (cytosol)
   Genes: APOC3 Closed in the default model.

10. MAR05160
   8022 ATP + 262 glycyl-tRNA(gly) + 8023 H2O + 134 L-alanyl-tRNA(ala) + 134 L-arginyl-tRNA(arg) + 138 L-asparaginyl-tRNA(asn) + 176 L-aspartyl-tRNA(asp) + 48 L-cysteinyl-tRNA(cys) + 110 L-glutaminyl-tRNA(gln) + 186 L-glutamyl-tRNA(glu) + 62 L-histidyl-tRNA(his) + 104 L-isoleucyl-tRNA(ile) + 166 L-leucyl-tRNA(leu) + 154 L-lysyl-tRNA(lys) + 48 L-methionyl-tRNA(met) + 98 L-phenylalanyl-tRNA(phe) + 114 L-prolyl-tRNA(pro) + 278 L-seryl-tRNA(ser) + 182 L-threonyl-tRNA(thr) + 60 L-tryptophanyl-tRNA(trp) + 98 L-tyrosyl-tRNA(tyr) + 122 L-valyl-tRNA(val) => 8022 ADP + fibrinogen + 10622 H+ + 8022 Pi + 134 tRNA(ala) + 134 tRNA(arg) + 138 tRNA(asn) + 176 tRNA(asp) + 48 tRNA(cys) + 110 tRNA(gln) + 186 tRNA(glu) + 262 tRNA(gly) + 62 tRNA(his) + 104 tRNA(ile) + 166 tRNA(leu) + 154 tRNA(lys) + 48 tRNA(met) + 98 tRNA(phe) + 114 tRNA(pro) + 278 tRNA(ser) + 182 tRNA(thr) + 60 tRNA(trp) + 98 tRNA(tyr) + 122 tRNA(val)  (cytosol)
   Genes: FGA Closed in the default model.

11. MAR05161
   1218 ATP + 31 glycyl-tRNA(gly) + 1219 H2O + 30 L-alanyl-tRNA(ala) + 9 L-arginyl-tRNA(arg) + 21 L-asparaginyl-tRNA(asn) + 25 L-aspartyl-tRNA(asp) + 12 L-cysteinyl-tRNA(cys) + 17 L-glutaminyl-tRNA(gln) + 25 L-glutamyl-tRNA(glu) + 13 L-histidyl-tRNA(his) + 18 L-isoleucyl-tRNA(ile) + 31 L-leucyl-tRNA(leu) + 35 L-lysyl-tRNA(lys) + 5 L-methionyl-tRNA(met) + 8 L-phenylalanyl-tRNA(phe) + 21 L-prolyl-tRNA(pro) + 18 L-seryl-tRNA(ser) + 22 L-threonyl-tRNA(thr) + 8 L-tryptophanyl-tRNA(trp) + 21 L-tyrosyl-tRNA(tyr) + 36 L-valyl-tRNA(val) => 1218 ADP + 1618 H+ + haptoglobin + 1218 Pi + 30 tRNA(ala) + 9 tRNA(arg) + 21 tRNA(asn) + 25 tRNA(asp) + 12 tRNA(cys) + 17 tRNA(gln) + 25 tRNA(glu) + 31 tRNA(gly) + 13 tRNA(his) + 18 tRNA(ile) + 31 tRNA(leu) + 35 tRNA(lys) + 5 tRNA(met) + 8 tRNA(phe) + 21 tRNA(pro) + 18 tRNA(ser) + 22 tRNA(thr) + 8 tRNA(trp) + 21 tRNA(tyr) + 36 tRNA(val)  (cytosol) Closed in the default model.

12. MAR05162
   2430 ATP + 62 glycyl-tRNA(gly) + 2431 H2O + 37 L-alanyl-tRNA(ala) + 42 L-arginyl-tRNA(arg) + 40 L-asparaginyl-tRNA(asn) + 36 L-aspartyl-tRNA(asp) + 48 L-cysteinyl-tRNA(cys) + 31 L-glutaminyl-tRNA(gln) + 56 L-glutamyl-tRNA(glu) + 24 L-histidyl-tRNA(his) + 22 L-isoleucyl-tRNA(ile) + 48 L-leucyl-tRNA(leu) + 49 L-lysyl-tRNA(lys) + 11 L-methionyl-tRNA(met) + 21 L-phenylalanyl-tRNA(phe) + 69 L-prolyl-tRNA(pro) + 56 L-seryl-tRNA(ser) + 61 L-threonyl-tRNA(thr) + 19 L-tryptophanyl-tRNA(trp) + 30 L-tyrosyl-tRNA(tyr) + 48 L-valyl-tRNA(val) => 2430 ADP + 3239 H+ + 2430 Pi + plasminogen + 37 tRNA(ala) + 42 tRNA(arg) + 40 tRNA(asn) + 36 tRNA(asp) + 48 tRNA(cys) + 31 tRNA(gln) + 56 tRNA(glu) + 62 tRNA(gly) + 24 tRNA(his) + 22 tRNA(ile) + 48 tRNA(leu) + 49 tRNA(lys) + 11 tRNA(met) + 21 tRNA(phe) + 69 tRNA(pro) + 56 tRNA(ser) + 61 tRNA(thr) + 19 tRNA(trp) + 30 tRNA(tyr) + 48 tRNA(val)  (cytosol)
   Genes: PLG Closed in the default model.

13. MAR05163
   1866 ATP + 49 glycyl-tRNA(gly) + 1867 H2O + 42 L-alanyl-tRNA(ala) + 44 L-arginyl-tRNA(arg) + 25 L-asparaginyl-tRNA(asn) + 35 L-aspartyl-tRNA(asp) + 26 L-cysteinyl-tRNA(cys) + 26 L-glutaminyl-tRNA(gln) + 51 L-glutamyl-tRNA(glu) + 13 L-histidyl-tRNA(his) + 22 L-isoleucyl-tRNA(ile) + 51 L-leucyl-tRNA(leu) + 29 L-lysyl-tRNA(lys) + 9 L-methionyl-tRNA(met) + 21 L-phenylalanyl-tRNA(phe) + 33 L-prolyl-tRNA(pro) + 38 L-seryl-tRNA(ser) + 36 L-threonyl-tRNA(thr) + 14 L-tryptophanyl-tRNA(trp) + 21 L-tyrosyl-tRNA(tyr) + 37 L-valyl-tRNA(val) => 1866 ADP + 2475 H+ + 1866 Pi + prothrombin + 42 tRNA(ala) + 44 tRNA(arg) + 25 tRNA(asn) + 35 tRNA(asp) + 26 tRNA(cys) + 26 tRNA(gln) + 51 tRNA(glu) + 49 tRNA(gly) + 13 tRNA(his) + 22 tRNA(ile) + 51 tRNA(leu) + 29 tRNA(lys) + 9 tRNA(met) + 21 tRNA(phe) + 33 tRNA(pro) + 38 tRNA(ser) + 36 tRNA(thr) + 14 tRNA(trp) + 21 tRNA(tyr) + 37 tRNA(val)  (cytosol)
   Genes: F2 Closed in the default model.

14. MAR05164
   2094 ATP + 52 glycyl-tRNA(gly) + 2095 H2O + 61 L-alanyl-tRNA(ala) + 27 L-arginyl-tRNA(arg) + 34 L-asparaginyl-tRNA(asn) + 45 L-aspartyl-tRNA(asp) + 40 L-cysteinyl-tRNA(cys) + 17 L-glutaminyl-tRNA(gln) + 42 L-glutamyl-tRNA(glu) + 19 L-histidyl-tRNA(his) + 15 L-isoleucyl-tRNA(ile) + 65 L-leucyl-tRNA(leu) + 58 L-lysyl-tRNA(lys) + 10 L-methionyl-tRNA(met) + 28 L-phenylalanyl-tRNA(phe) + 32 L-prolyl-tRNA(pro) + 41 L-seryl-tRNA(ser) + 30 L-threonyl-tRNA(thr) + 8 L-tryptophanyl-tRNA(trp) + 26 L-tyrosyl-tRNA(tyr) + 48 L-valyl-tRNA(val) => MAM00186c + 2094 ADP + 2790 H+ + 2094 Pi + 61 tRNA(ala) + 27 tRNA(arg) + 34 tRNA(asn) + 45 tRNA(asp) + 40 tRNA(cys) + 17 tRNA(gln) + 42 tRNA(glu) + 52 tRNA(gly) + 19 tRNA(his) + 15 tRNA(ile) + 65 tRNA(leu) + 58 tRNA(lys) + 10 tRNA(met) + 28 tRNA(phe) + 32 tRNA(pro) + 41 tRNA(ser) + 30 tRNA(thr) + 8 tRNA(trp) + 26 tRNA(tyr) + 48 tRNA(val)  (cytosol)
   Genes: TFRC Closed in the default model.

15. MAR05165
   951 ATP + 18 glycyl-tRNA(gly) + 952 H2O + 39 L-alanyl-tRNA(ala) + 34 L-arginyl-tRNA(arg) + L-asparaginyl-tRNA(asn) + 11 L-aspartyl-tRNA(asp) + 2 L-cysteinyl-tRNA(cys) + 32 L-glutaminyl-tRNA(gln) + 40 L-glutamyl-tRNA(glu) + 2 L-histidyl-tRNA(his) + 2 L-isoleucyl-tRNA(ile) + 41 L-leucyl-tRNA(leu) + 13 L-lysyl-tRNA(lys) + 8 L-methionyl-tRNA(met) + 4 L-phenylalanyl-tRNA(phe) + 8 L-prolyl-tRNA(pro) + 14 L-seryl-tRNA(ser) + 12 L-threonyl-tRNA(thr) + 8 L-tryptophanyl-tRNA(trp) + 4 L-tyrosyl-tRNA(tyr) + 24 L-valyl-tRNA(val) => 951 ADP + apoE + 1264 H+ + 951 Pi + 39 tRNA(ala) + 34 tRNA(arg) + tRNA(asn) + 11 tRNA(asp) + 2 tRNA(cys) + 32 tRNA(gln) + 40 tRNA(glu) + 18 tRNA(gly) + 2 tRNA(his) + 2 tRNA(ile) + 41 tRNA(leu) + 13 tRNA(lys) + 8 tRNA(met) + 4 tRNA(phe) + 8 tRNA(pro) + 14 tRNA(ser) + 12 tRNA(thr) + 8 tRNA(trp) + 4 tRNA(tyr) + 24 tRNA(val)  (cytosol)
   Genes: APOE Closed in the default model.

16. MAR05166, EC 3.4.24.19
   801 ATP + 11 glycyl-tRNA(gly) + 802 H2O + 23 L-alanyl-tRNA(ala) + 17 L-arginyl-tRNA(arg) + 5 L-asparaginyl-tRNA(asn) + 16 L-aspartyl-tRNA(asp) + 19 L-glutaminyl-tRNA(gln) + 30 L-glutamyl-tRNA(glu) + 6 L-histidyl-tRNA(his) + 41 L-leucyl-tRNA(leu) + 22 L-lysyl-tRNA(lys) + 4 L-methionyl-tRNA(met) + 8 L-phenylalanyl-tRNA(phe) + 10 L-prolyl-tRNA(pro) + 16 L-seryl-tRNA(ser) + 12 L-threonyl-tRNA(thr) + 5 L-tryptophanyl-tRNA(trp) + 7 L-tyrosyl-tRNA(tyr) + 15 L-valyl-tRNA(val) => 801 ADP + apoA1 + 1061 H+ + 801 Pi + 23 tRNA(ala) + 17 tRNA(arg) + 5 tRNA(asn) + 16 tRNA(asp) + 19 tRNA(gln) + 30 tRNA(glu) + 11 tRNA(gly) + 6 tRNA(his) + 41 tRNA(leu) + 22 tRNA(lys) + 4 tRNA(met) + 8 tRNA(phe) + 10 tRNA(pro) + 16 tRNA(ser) + 12 tRNA(thr) + 5 tRNA(trp) + 7 tRNA(tyr) + 15 tRNA(val)  (cytosol)
   Genes: BMP1 Closed in the default model.

17. MAR05167
   315 ATP + 5 glycyl-tRNA(gly) + 316 H2O + 8 L-alanyl-tRNA(ala) + 3 L-asparaginyl-tRNA(asn) + 7 L-aspartyl-tRNA(asp) + 5 L-cysteinyl-tRNA(cys) + 5 L-glutaminyl-tRNA(gln) + 10 L-glutamyl-tRNA(glu) + L-histidyl-tRNA(his) + 4 L-isoleucyl-tRNA(ile) + 6 L-leucyl-tRNA(leu) + 12 L-lysyl-tRNA(lys) + 3 L-methionyl-tRNA(met) + 9 L-phenylalanyl-tRNA(phe) + 3 L-prolyl-tRNA(pro) + 7 L-seryl-tRNA(ser) + 4 L-threonyl-tRNA(thr) + L-tryptophanyl-tRNA(trp) + L-tyrosyl-tRNA(tyr) + 11 L-valyl-tRNA(val) => 315 ADP + 415 H+ + 315 Pi + thioredoxin + 8 tRNA(ala) + 3 tRNA(asn) + 7 tRNA(asp) + 5 tRNA(cys) + 5 tRNA(gln) + 10 tRNA(glu) + 5 tRNA(gly) + tRNA(his) + 4 tRNA(ile) + 6 tRNA(leu) + 12 tRNA(lys) + 3 tRNA(met) + 9 tRNA(phe) + 3 tRNA(pro) + 7 tRNA(ser) + 4 tRNA(thr) + tRNA(trp) + tRNA(tyr) + 11 tRNA(val)  (cytosol)
   Evidence: PMID 14702039, 15164053, 16097034, 1874447, 1998498, 2176490, 2785919, 3170595 Closed in the default model.

18. MAR05168
   498 ATP + 10 glycyl-tRNA(gly) + 499 H2O + 11 L-alanyl-tRNA(ala) + 9 L-arginyl-tRNA(arg) + 4 L-asparaginyl-tRNA(asn) + 12 L-aspartyl-tRNA(asp) + 3 L-cysteinyl-tRNA(cys) + 10 L-glutaminyl-tRNA(gln) + 6 L-glutamyl-tRNA(glu) + 3 L-histidyl-tRNA(his) + 9 L-isoleucyl-tRNA(ile) + 15 L-leucyl-tRNA(leu) + 11 L-lysyl-tRNA(lys) + 4 L-methionyl-tRNA(met) + 6 L-phenylalanyl-tRNA(phe) + 12 L-prolyl-tRNA(pro) + 8 L-seryl-tRNA(ser) + 12 L-threonyl-tRNA(thr) + 2 L-tryptophanyl-tRNA(trp) + 2 L-tyrosyl-tRNA(tyr) + 17 L-valyl-tRNA(val) => 498 ADP + 666 H+ + mitothioredoxin + 498 Pi + 11 tRNA(ala) + 9 tRNA(arg) + 4 tRNA(asn) + 12 tRNA(asp) + 3 tRNA(cys) + 10 tRNA(gln) + 6 tRNA(glu) + 10 tRNA(gly) + 3 tRNA(his) + 9 tRNA(ile) + 15 tRNA(leu) + 11 tRNA(lys) + 4 tRNA(met) + 6 tRNA(phe) + 12 tRNA(pro) + 8 tRNA(ser) + 12 tRNA(thr) + 2 tRNA(trp) + 2 tRNA(tyr) + 17 tRNA(val)  (cytosol)
   Evidence: PMID 10591208, 12032145, 12080052, 15461802, 15489334, 16195549 Closed in the default model.

19. MAR05169
   855 ATP + 21 glycyl-tRNA(gly) + 856 H2O + 21 L-alanyl-tRNA(ala) + 20 L-arginyl-tRNA(arg) + 11 L-asparaginyl-tRNA(asn) + 10 L-aspartyl-tRNA(asp) + 5 L-cysteinyl-tRNA(cys) + 17 L-glutaminyl-tRNA(gln) + 22 L-glutamyl-tRNA(glu) + 6 L-histidyl-tRNA(his) + 10 L-isoleucyl-tRNA(ile) + 31 L-leucyl-tRNA(leu) + 19 L-lysyl-tRNA(lys) + 12 L-methionyl-tRNA(met) + 6 L-phenylalanyl-tRNA(phe) + 12 L-prolyl-tRNA(pro) + 20 L-seryl-tRNA(ser) + 12 L-threonyl-tRNA(thr) + 5 L-tryptophanyl-tRNA(trp) + 4 L-tyrosyl-tRNA(tyr) + 21 L-valyl-tRNA(val) => 855 ADP + 1147 H+ + 855 Pi + STAR + 21 tRNA(ala) + 20 tRNA(arg) + 11 tRNA(asn) + 10 tRNA(asp) + 5 tRNA(cys) + 17 tRNA(gln) + 22 tRNA(glu) + 21 tRNA(gly) + 6 tRNA(his) + 10 tRNA(ile) + 31 tRNA(leu) + 19 tRNA(lys) + 12 tRNA(met) + 6 tRNA(phe) + 12 tRNA(pro) + 20 tRNA(ser) + 12 tRNA(thr) + 5 tRNA(trp) + 4 tRNA(tyr) + 21 tRNA(val)  (cytosol) Closed in the default model.

20. MAR05170
   579 ATP + 13 glycyl-tRNA(gly) + 580 H2O + 10 L-alanyl-tRNA(ala) + 4 L-arginyl-tRNA(arg) + 3 L-asparaginyl-tRNA(asn) + 9 L-aspartyl-tRNA(asp) + 8 L-cysteinyl-tRNA(cys) + 4 L-glutaminyl-tRNA(gln) + 11 L-glutamyl-tRNA(glu) + 3 L-histidyl-tRNA(his) + 12 L-isoleucyl-tRNA(ile) + 28 L-leucyl-tRNA(leu) + 11 L-lysyl-tRNA(lys) + 4 L-methionyl-tRNA(met) + 5 L-phenylalanyl-tRNA(phe) + 19 L-prolyl-tRNA(pro) + 20 L-seryl-tRNA(ser) + 10 L-threonyl-tRNA(thr) + 3 L-tryptophanyl-tRNA(trp) + 4 L-tyrosyl-tRNA(tyr) + 12 L-valyl-tRNA(val) => 579 ADP + GM2A + 767 H+ + 579 Pi + 10 tRNA(ala) + 4 tRNA(arg) + 3 tRNA(asn) + 9 tRNA(asp) + 8 tRNA(cys) + 4 tRNA(gln) + 11 tRNA(glu) + 13 tRNA(gly) + 3 tRNA(his) + 12 tRNA(ile) + 28 tRNA(leu) + 11 tRNA(lys) + 4 tRNA(met) + 5 tRNA(phe) + 19 tRNA(pro) + 20 tRNA(ser) + 10 tRNA(thr) + 3 tRNA(trp) + 4 tRNA(tyr) + 12 tRNA(val)  (cytosol) Closed in the default model.

21. MAR05171
   975 ATP + 28 glycyl-tRNA(gly) + 976 H2O + 38 L-alanyl-tRNA(ala) + 23 L-arginyl-tRNA(arg) + 5 L-asparaginyl-tRNA(asn) + 14 L-aspartyl-tRNA(asp) + 6 L-cysteinyl-tRNA(cys) + 7 L-glutaminyl-tRNA(gln) + 15 L-glutamyl-tRNA(glu) + 10 L-histidyl-tRNA(his) + 6 L-isoleucyl-tRNA(ile) + 37 L-leucyl-tRNA(leu) + 14 L-lysyl-tRNA(lys) + 14 L-methionyl-tRNA(met) + 10 L-phenylalanyl-tRNA(phe) + 26 L-prolyl-tRNA(pro) + 25 L-seryl-tRNA(ser) + 10 L-threonyl-tRNA(thr) + 3 L-tryptophanyl-tRNA(trp) + 14 L-tyrosyl-tRNA(tyr) + 20 L-valyl-tRNA(val) => 975 ADP + apocytochrome-C + 1308 H+ + 975 Pi + 38 tRNA(ala) + 23 tRNA(arg) + 5 tRNA(asn) + 14 tRNA(asp) + 6 tRNA(cys) + 7 tRNA(gln) + 15 tRNA(glu) + 28 tRNA(gly) + 10 tRNA(his) + 6 tRNA(ile) + 37 tRNA(leu) + 14 tRNA(lys) + 14 tRNA(met) + 10 tRNA(phe) + 26 tRNA(pro) + 25 tRNA(ser) + 10 tRNA(thr) + 3 tRNA(trp) + 14 tRNA(tyr) + 20 tRNA(val)  (cytosol) Closed in the default model.

22. MAR05172
   1050 ATP + 18 glycyl-tRNA(gly) + 1051 H2O + 22 L-alanyl-tRNA(ala) + 12 L-arginyl-tRNA(arg) + 12 L-asparaginyl-tRNA(asn) + 26 L-aspartyl-tRNA(asp) + 6 L-cysteinyl-tRNA(cys) + 14 L-glutaminyl-tRNA(gln) + 15 L-glutamyl-tRNA(glu) + 9 L-histidyl-tRNA(his) + 12 L-isoleucyl-tRNA(ile) + 39 L-leucyl-tRNA(leu) + 18 L-lysyl-tRNA(lys) + 8 L-methionyl-tRNA(met) + 20 L-phenylalanyl-tRNA(phe) + 15 L-prolyl-tRNA(pro) + 31 L-seryl-tRNA(ser) + 25 L-threonyl-tRNA(thr) + 7 L-tryptophanyl-tRNA(trp) + 13 L-tyrosyl-tRNA(tyr) + 28 L-valyl-tRNA(val) => 1050 ADP + glycogenin + 1389 H+ + 1050 Pi + 22 tRNA(ala) + 12 tRNA(arg) + 12 tRNA(asn) + 26 tRNA(asp) + 6 tRNA(cys) + 14 tRNA(gln) + 15 tRNA(glu) + 18 tRNA(gly) + 9 tRNA(his) + 12 tRNA(ile) + 39 tRNA(leu) + 18 tRNA(lys) + 8 tRNA(met) + 20 tRNA(phe) + 15 tRNA(pro) + 31 tRNA(ser) + 25 tRNA(thr) + 7 tRNA(trp) + 13 tRNA(tyr) + 28 tRNA(val)  (cytosol)
   Evidence: PMID 10395894, 10721716, 15489334, 8602861, 8661012 Closed in the default model.

23. MAR05174
   1425 ATP + 32 glycyl-tRNA(gly) + 1426 H2O + 34 L-alanyl-tRNA(ala) + 22 L-arginyl-tRNA(arg) + 20 L-asparaginyl-tRNA(asn) + 22 L-aspartyl-tRNA(asp) + 10 L-cysteinyl-tRNA(cys) + 13 L-glutaminyl-tRNA(gln) + 31 L-glutamyl-tRNA(glu) + 16 L-histidyl-tRNA(his) + 25 L-isoleucyl-tRNA(ile) + 38 L-leucyl-tRNA(leu) + 35 L-lysyl-tRNA(lys) + 7 L-methionyl-tRNA(met) + 21 L-phenylalanyl-tRNA(phe) + 20 L-prolyl-tRNA(pro) + 43 L-seryl-tRNA(ser) + 25 L-threonyl-tRNA(thr) + 9 L-tryptophanyl-tRNA(trp) + 17 L-tyrosyl-tRNA(tyr) + 35 L-valyl-tRNA(val) => 1425 ADP + 1904 H+ + LPL + 1425 Pi + 34 tRNA(ala) + 22 tRNA(arg) + 20 tRNA(asn) + 22 tRNA(asp) + 10 tRNA(cys) + 13 tRNA(gln) + 31 tRNA(glu) + 32 tRNA(gly) + 16 tRNA(his) + 25 tRNA(ile) + 38 tRNA(leu) + 35 tRNA(lys) + 7 tRNA(met) + 21 tRNA(phe) + 20 tRNA(pro) + 43 tRNA(ser) + 25 tRNA(thr) + 9 tRNA(trp) + 17 tRNA(tyr) + 35 tRNA(val)  (cytosol) Closed in the default model.

24. PROTEIN_BS (MAR13078)
   0.6 alanine + 0.377 arginine + 0.2881 asparagine + 0.359 aspartate + 0.145 cysteine + 0.386 glutamate + 0.322 glutamine + 0.538 glycine + 0.143 histidine + 0.324 isoleucine + 0.564 leucine + 0.57 lysine + 0.138 methionine + 0.219 phenylalanine + 0.313 proline + 0.43 serine + 0.386 threonine + 0.044 tryptophan + 0.182 tyrosine + 0.416 valine => [protein]  (cytosol)

Genes: ALB, SERPINA3, SERPINA1, APOB, APOC1, APOC2, APOC3, FGA, PLG, F2, TFRC, APOE, BMP1